Path2Models BMID000000140623: Benzoate degradation
Organism: Ruegeria pomeroyi (strain ATCC 700808 / DSM 15171 / DSS-3)
19 reactions and 34 genes.
The model assigns no subsystems; reactions are grouped by the KEGG pathway of their KEGG reaction, so a group may be only a fragment of its pathway. Arrows are two-way because the pipeline did not curate directions.

1. (S)-3-Hydroxybutanoyl-CoA hydro-lyase (MNXR1863_i), EC 4.2.1.-, 4.2.1.116, 4.2.1.17, 4.2.1.55
   H2O + crotonoyl-CoA(4-) <=> (S)-3-hydroxybutanoyl-CoA(4-)  (intracellular)
   Genes: SPO2920 or SPO3646 or SPOA0424 or SPO0147

2. (S)-3-Hydroxybutanoyl-CoA:NADP+ oxidoreductase (MNXR5688_i), EC 1.1.1.157, 1.1.1.35
   H(+) + acetoacetyl-CoA(4-) + NADPH <=> (S)-3-hydroxybutanoyl-CoA(4-) + NADP(+)  (intracellular)
   Genes: SPO0717 or SPO1467 or SPO0739 or SPO0772 or SPO2920 or SPOA0424

3. 4-hydroxybenzoate,NADPH:oxygen oxidoreductase (3-hydroxylating) (MNXR230_i), EC 1.14.13.2, 1.14.13.33
   H2O + 3,4-dihydroxybenzoate + NADP(+) <=> H(+) + 4-hydroxybenzoate + dioxygen + NADPH  (intracellular)
   Genes: SPOA0046

4. 4-Hydroxybenzoyl-CoA hydrolase (MNXR232_i), EC 3.1.2.23
   H2O + 4-hydroxybenzoyl-CoA(4-) <=> H(+) + CoA + 4-hydroxybenzoate  (intracellular)
   Genes: SPO0786 or SPO1457 or SPO3697

5. 4-Hydroxybenzoate:CoA ligase (AMP-forming) (MNXR8588_i), EC 6.2.1.27
   diphosphate(3-) + AMP + 4-hydroxybenzoyl-CoA(4-) <=> CoA + 4-hydroxybenzoate + ATP  (intracellular)
   Genes: SPO3697 or SPO0786 or SPO1457

6. 4-hydroxybenzoate,NADH:oxygen oxidoreductase (3-hydroxylating) (MNXR14769_i), EC 1.14.13.33
   H2O + 3,4-dihydroxybenzoate + NAD(+) <=> H(+) + NADH(2-) + 4-hydroxybenzoate + dioxygen  (intracellular)
   Genes: SPOA0046

7. benzene,NADH:oxygene 1,2-oxidoreductase (MNXR7517_i), EC 1.14.12.3
   H(+) + NADH(2-) + benzene + dioxygen <=> cis-1,2-dihydrobenzene-1,2-diol + NAD(+)  (intracellular)
   Genes: SPO3737

8. Protocatechuate:oxygen 3,4-oxidoreductase (decyclizing) (MNXR4119_i), EC 1.13.11.3
   2 H(+) + 3-carboxy-cis,cis-muconate(3-) <=> 3,4-dihydroxybenzoate + dioxygen  (intracellular)
   Genes: SPOA0043 or SPOA0044

9. Acetyl-CoA:acetyl-CoA C-acetyltransferase (MNXR341_i), EC 2.3.1.16, 2.3.1.9
   CoA + acetoacetyl-CoA(4-) <=> 2 acetyl-CoA(4-)  (intracellular)
   Genes: SPO0142 or SPO0326 or SPO0773 or SPO1013 or SPO2918 or SPO3408 or SPOA0425

10. R05586 (MNXR16213_i), EC 2.3.1.-
   CoA + 3-oxopimeloyl-CoA(5-) <=> acetyl-CoA(4-) + glutaryl-CoA(5-)  (intracellular)
   Genes: SPO0758 or SPO0784

11. R05078 (MNXR59773_i), EC 4.2.1.-
   H2O + 4-Methylene-2-oxoglutarate <=> 4-hydroxy-4-methyl-2-oxoglutarate(2-)  (intracellular)
   Genes: SPO2706

12. 2-Carboxy-2,5-dihydro-5-oxofuran-2-acetate lyase (decyclizing) (MNXR3655_i), EC 5.5.1.2
   H(+) + 3-carboxy-cis,cis-muconate(3-) <=> 2-(carboxylatomethyl)-5-oxo-2,5-dihydro-2-furoate(2-)  (intracellular)
   Genes: SPOA0432

13. 4-Carboxymuconolactone carboxy-lyase (MNXR228_i), EC 4.1.1.44
   H(+) + 2-(carboxylatomethyl)-5-oxo-2,5-dihydro-2-furoate(2-) <=> CO(2) + 5-oxo-4,5-dihydro-2-furylacetate  (intracellular)
   Genes: SPO1589 or SPO2768 or SPOA0045 or SPOA0346

14. 4-carboxymethylbut-3-en-4-olide enol-lactonohydrolase (MNXR4008_i), EC 3.1.1.24
   H2O + 5-oxo-4,5-dihydro-2-furylacetate <=> H(+) + 3-oxoadipate  (intracellular)
   Genes: SPOA0434

15. Succinyl-CoA:3-oxoadipate CoA-transferase (MNXR184_i), EC 2.8.3.6
   3-oxoadipate + succinyl-CoA(5-) <=> 3-oxoadipyl-CoA(5-) + succinate(2-)  (intracellular)
   Genes: SPO3083

16. benzoate:CoA ligase (AMP-forming) (MNXR9744_i), EC 6.2.1.25
   diphosphate(3-) + AMP + benzoyl-CoA <=> CoA + benzoate + ATP  (intracellular)
   Genes: SPO3697

17. R05601 (MNXR16222_i), EC 4.2.1.-
   H2O + 2,3-didehydropimeloyl-CoA <=> 3-hydroxypimeloyl-CoA(5-)  (intracellular)
   Genes: SPO2706

18. 2,5-Dihydro-5-oxofuran-2-acetate lyase (decyclizing) (MNXR3656_i), EC 5.5.1.1
   H(+) + cis,cis-muconate <=> 5-oxo-2,5-dihydro-2-furylacetate  (intracellular)
   Genes: SPO3667

19. R03966 (MNXR59574_i), EC 5.3.2.-, 5.3.2.6
   (3E)-2-oxohex-3-enedioate <=> (3E)-2-oxohex-3-enedioate  (intracellular)
   Genes: SPO1193

Genes: SPO2920, SPO3646, SPOA0424, SPO0147, SPO0142, SPO0326, SPO0773, SPO1013, SPO2918, SPO3408, SPOA0425, SPO0786, SPO1457, SPO3697, SPO3737, SPOA0046, SPOA0043, SPOA0044, SPO2706, SPOA0432, SPO1589, SPO2768, SPOA0045, SPOA0346, SPO0758, SPO0784, SPO0717, SPO1467, SPO0739, SPO0772, SPOA0434, SPO3667, SPO3083, SPO1193